workspaceFinalTests12thSep (franciscozorrilla/Chalmers-iGEM2018): beta-Alanine metabolism
Organism: an organism or community that the file does not name
16 reactions and 12 genes.

reaction | equation | compartment | EC | gene rule | PMID
r_0173: aldehyde dehydrogenase (acetaldehyde, NADP) | acetaldehyde + H2O + NADP(+) → acetate + 2 H+ + NADPH | system | 1.2.1.4, 1.2.1.5 | KQC40567.1 or KQC40810.1 or KQC41919.1 or KQC41920.1 or KQC44387.1 | -
r_0174: aldehyde dehydrogenase (acetylaldehyde, NAD) | acetaldehyde + H2O + NAD → acetate + 2 H+ + NADH | system | 1.2.1.5 | KQC40567.1 or KQC40810.1 or KQC41919.1 or KQC41920.1 or KQC44387.1 | -
r_0176: aldehyde dehydrogenase (indole-3-acetaldehyde, NAD) | H2O + indol-3-ylacetaldehyde + NAD → 2 H+ + indole-3-acetate + NADH | system | 1.2.1.5 | KQC40567.1 or KQC40810.1 or KQC41919.1 or KQC41920.1 or KQC44387.1 | -
r_0177: aldehyde dehydrogenase (indole-3-acetaldehyde, NADP) | H2O + indol-3-ylacetaldehyde + NADP(+) → 2 H+ + indole-3-acetate + NADPH | system | 1.2.1.4, 1.2.1.5 | KQC40567.1 or KQC40810.1 or KQC41919.1 or KQC41920.1 or KQC44387.1 | -
r_0185: aldehyde dehydrogenase (phenylacetaldehyde, NAD) | H2O + NAD + phenylacetaldehyde → 2 H+ + NADH + phenylacetic acid | system | 1.2.1.3 | KQC40567.1 or KQC40810.1 or KQC41919.1 or KQC41920.1 or KQC44387.1 | -
r_0201: Aminobutyraldehyde dehydrogenase | 4-aminobutanal + H2O + NAD → gamma-aminobutyrate + 2 H+ + NADH | system | 1.2.1.5 | KQC40567.1 or KQC40810.1 or KQC41919.1 or KQC41920.1 or KQC44387.1 | -
r_0068: 4-aminobutyrate transaminase | 2-oxoglutarate + gamma-aminobutyrate → L-glutamate + succinic semialdehyde | system | 2.6.1.19 | KQC43862.1 | -
r_0469: glutamate decarboxylase | H+ + L-glutamate → CO2 + gamma-aminobutyrate | system | 4.1.1.15 | KQC41998.1 | -
r_0936: poylamine oxidase | H2O + N(1)-acetylspermine + oxygen → 3-aminopropanal + hydrogen peroxide + N(1)-acetylspermidine | system | 1.5.3.17 | KQC41785.1 | -
r_0172: aldehyde dehydrogenase (3-aminopropanal, NAD) | 3-aminopropanal + H2O + NAD → beta-alanine + 2 H+ + NADH | system | 1.2.1.3 | KQC40567.1 or KQC40810.1 or KQC41864.1 or KQC41919.1 or KQC41920.1 or KQC44387.1 | -
r_0843: pantothenate synthase | (R)-pantoate + ATP + beta-alanine → (R)-pantothenate + AMP + diphosphate + H+ | system | 6.3.2.1 | KQC43340.1 | -
r_0929: polyamine oxidase | H2O + N(1)-acetylspermidine + oxygen → 3-aminopropanal + hydrogen peroxide + N-acetylputrescine | system | 1.5.3.17 | KQC41785.1 | -
r_1001: spermidine synthase | putrescine + S-adenosylmethioninamine → 5'-S-methyl-5'-thioadenosine + H+ + spermidine | system | 2.5.1.16 | KQC40678.1 or KQC42265.1 | -
r_1002: spermine synthase | S-adenosylmethioninamine + spermidine → 5'-S-methyl-5'-thioadenosine + H+ + spermine | system | 2.5.1.22 | KQC40678.1 or KQC42265.1 | -
r_0937: poylamine oxidase | H2O + oxygen + spermine → 3-aminopropanal + hydrogen peroxide + spermidine | system | 1.5.3.17 | KQC41785.1 | -
r_2116: acetaldehyde dehydrogenase | acetaldehyde + H2O + NAD → acetate + H+ + NADH | system | 1.2.1.3 | KQC40567.1 or KQC40810.1 or KQC41864.1 or KQC41919.1 or KQC41920.1 or KQC44387.1 | -

Genes: KQC43862.1, KQC40567.1, KQC40810.1, KQC41864.1, KQC41919.1, KQC41920.1, KQC44387.1, KQC41998.1, KQC43340.1, KQC41785.1, KQC40678.1, KQC42265.1